382_genome (pavan-kumar-s/community_modelling): fatty acid beta-oxidation I
Organism: an organism or community that the file does not name
67 reactions and 6 genes.

1. Succinyl-CoA:acetyl-CoA C-acyltransferase (rxn00598_c0), EC 2.3.1.16
   CoA + 3-Oxoadipyl-CoA => Acetyl-CoA + Succinyl-CoA  (cytosol)
   Genes: NODE_1_1004369_1003062 or NODE_1_2610242_2609082 or NODE_1_875269_876444 or NODE_1_1499623_1498448
   KEGG R00829; MetaNetX MNXR94967

2. acetyl-CoA:propanoyl-CoA 2-C-acetyltransferase (rxn00676_c0), EC 2.3.1.16
   Acetyl-CoA + Propionyl-CoA <=> CoA + 2-Methylacetoacetyl-CoA  (cytosol)
   Genes: NODE_1_1004369_1003062 or NODE_1_2610242_2609082 or NODE_1_875269_876444 or NODE_1_1499623_1498448
   KEGG R00927; MetaNetX MNXR95195

3. butanoyl-CoA:acetyl-CoA C-butanoyltransferase (rxn00874_c0), EC 2.3.1.16, 2.3.1.9
   Acetyl-CoA + Butyryl-CoA <=> CoA + 3-Oxohexanoyl-CoA  (cytosol)
   Genes: NODE_1_2610242_2609082 or NODE_1_1004369_1003062 or NODE_1_875269_876444 or NODE_1_1499623_1498448
   KEGG R01177; MetaNetX MNXR95196

4. (S)-Hydroxyhexanoyl-CoA:NAD+ oxidoreductase (rxn03249_c0), EC 1.1.1.35
   NAD + (S)-Hydroxyhexanoyl-CoA <=> H+ + NADH + 3-Oxohexanoyl-CoA  (cytosol)
   Genes: NODE_1_2612441_2610255 or NODE_1_1003059_1000918
   KEGG R04748; MetaNetX MNXR100543

5. Octanoyl-CoA:acetyl-CoA C-acyltransferase (rxn02680_c0), EC 2.3.1.16
   Acetyl-CoA + Octanoyl-CoA <=> CoA + 3-Oxodecanoyl-CoA  (cytosol)
   Genes: NODE_1_1004369_1003062 or NODE_1_2610242_2609082 or NODE_1_875269_876444 or NODE_1_1499623_1498448
   KEGG R03778; MetaNetX MNXR95198

6. (S)-Hydroxydecanoyl-CoA:NAD+ oxidoreductase (rxn03244_c0), EC 1.1.1.35
   NAD + (S)-Hydroxydecanoyl-CoA <=> H+ + NADH + 3-Oxodecanoyl-CoA  (cytosol)
   Genes: NODE_1_2612441_2610255 or NODE_1_1003059_1000918
   KEGG R04743; MetaNetX MNXR100545

7. myristoyl-CoA:acetylCoA C-myristoyltransferase (rxn02804_c0), EC 2.3.1.16
   Acetyl-CoA + Myristoyl-CoA <=> CoA + 3-Oxopalmitoyl-CoA  (cytosol)
   Genes: NODE_1_1004369_1003062 or NODE_1_2610242_2609082 or NODE_1_875269_876444 or NODE_1_1499623_1498448
   KEGG R03991; MetaNetX MNXR95203

8. (S)-3-Hydroxyhexadecanoyl-CoA:NAD+ oxidoreductase (rxn03239_c0), EC 1.1.1.35
   NAD + (S)-3-Hydroxyhexadecanoyl-CoA <=> H+ + NADH + 3-Oxopalmitoyl-CoA  (cytosol)
   Genes: NODE_1_2612441_2610255 or NODE_1_1003059_1000918
   KEGG R04737; MetaNetX MNXR100548

9. Decanoyl-CoA:acetyl-CoA C-acyltransferase (rxn03243_c0), EC 2.3.1.16
   Acetyl-CoA + Decanoyl-CoA <=> CoA + 3-Oxododecanoyl-CoA  (cytosol)
   Genes: NODE_1_1004369_1003062 or NODE_1_2610242_2609082 or NODE_1_875269_876444 or NODE_1_1499623_1498448
   KEGG R04742; MetaNetX MNXR95200

10. (S)-3-Hydroxydodecanoyl-CoA:NAD+ oxidoreductase (rxn03242_c0), EC 1.1.1.35
   NAD + (S)-3-Hydroxydodecanoyl-CoA <=> H+ + NADH + 3-Oxododecanoyl-CoA  (cytosol)
   Genes: NODE_1_2612441_2610255 or NODE_1_1003059_1000918
   KEGG R04741; MetaNetX MNXR100546

11. Hexanoyl-CoA:acetyl-CoA C-acyltransferase (rxn03248_c0), EC 2.3.1.16
   Acetyl-CoA + Hexanoyl-CoA <=> CoA + 3-Oxooctanoyl-CoA  (cytosol)
   Genes: NODE_1_1004369_1003062 or NODE_1_2610242_2609082 or NODE_1_875269_876444 or NODE_1_1499623_1498448
   KEGG R04747; MetaNetX MNXR109092

12. (S)-Hydroxyoctanoyl-CoA:NAD+ oxidoreductase (rxn03246_c0), EC 1.1.1.35
   NAD + (S)-Hydroxyoctanoyl-CoA <=> H+ + NADH + 3-Oxooctanoyl-CoA  (cytosol)
   Genes: NODE_1_2612441_2610255 or NODE_1_1003059_1000918
   KEGG R04745; MetaNetX MNXR100544

13. rxn03796 (rxn03796_c0), EC 2.3.1.16
   CoA + Benzoyl acetyl-CoA <=> H+ + Acetyl-CoA + Benzoyl-CoA  (cytosol)
   Genes: NODE_1_1004369_1003062 or NODE_1_2610242_2609082 or NODE_1_875269_876444 or NODE_1_1499623_1498448
   KEGG R05506; MetaNetX MNXR109642

14. Acyl-CoA:acetyl-CoA C-acyltransferase (rxn05831_c0), EC 2.3.1.16
   Acetyl-CoA + Acyl-CoA <=> CoA + 3-Oxoacyl-CoA  (cytosol)
   Genes: NODE_1_1004369_1003062 or NODE_1_2610242_2609082 or NODE_1_875269_876444 or NODE_1_1499623_1498448
   KEGG R00391; MetaNetX MNXR100928

15. (3S)-3-Hydroxyacyl-CoA:NAD+ oxidoreductase (rxn06037_c0), EC 1.1.1.35
   NAD + (S)-3-Hydroxyacyl-CoA <=> H+ + NADH + 3-Oxoacyl-CoA  (cytosol)
   Genes: NODE_1_2612441_2610255 or NODE_1_1003059_1000918
   KEGG R01778; MetaNetX MNXR100551

16. Lauroyl-CoA:acetyl-CoA C-acyltransferase (rxn06510_c0), EC 2.3.1.16
   Acetyl-CoA + Lauroyl-CoA <=> CoA + 3-Oxotetradecanoyl-CoA  (cytosol)
   Genes: NODE_1_1004369_1003062 or NODE_1_2610242_2609082 or NODE_1_875269_876444 or NODE_1_1499623_1498448
   KEGG R03858; MetaNetX MNXR95201

17. (S)-3-Hydroxytetradecanoyl-CoA:NAD+ oxidoreductase (rxn06777_c0), EC 1.1.1.35
   H+ + NADH + 3-Oxotetradecanoyl-CoA => NAD + (S)-3-Hydroxytetradecanoyl-CoA  (cytosol)
   Genes: NODE_1_2612441_2610255 or NODE_1_1003059_1000918
   KEGG R04739; MetaNetX MNXR100547

18. (S)-3-Hydroxytetradecanoyl-CoA hydro-lyase (rxn03241_c0), EC 4.2.1.17
   (S)-3-Hydroxytetradecanoyl-CoA <=> H2O + (2E)-Tetradecenoyl-CoA  (cytosol)
   Genes: NODE_1_2612441_2610255 or NODE_1_1003059_1000918
   KEGG R04740; MetaNetX MNXR97891

19. rxn07681 (rxn07681_c0), EC 2.3.1.16
   Acetyl-CoA + OPC6-CoA <=> CoA + 3-Oxo-OPC8-CoA  (cytosol)
   Genes: NODE_1_1004369_1003062 or NODE_1_2610242_2609082 or NODE_1_875269_876444 or NODE_1_1499623_1498448
   KEGG R07891; MetaNetX MNXR111474

20. rxn07680 (rxn07680_c0), EC 1.1.1.35
   NAD + 3-Hydroxy-OPC8-CoA <=> H+ + NADH + 3-Oxo-OPC8-CoA  (cytosol)
   Genes: NODE_1_2612441_2610255 or NODE_1_1003059_1000918
   KEGG R07890; MetaNetX MNXR111473

21. rxn07685 (rxn07685_c0), EC 2.3.1.16
   Acetyl-CoA + OPC4-CoA <=> CoA + 3-Oxo-OPC6-CoA  (cytosol)
   Genes: NODE_1_1004369_1003062 or NODE_1_2610242_2609082 or NODE_1_875269_876444 or NODE_1_1499623_1498448
   KEGG R07895; MetaNetX MNXR111478

22. rxn07684 (rxn07684_c0), EC 1.1.1.35
   NAD + 3-Hydroxy-OPC6-CoA <=> H+ + NADH + 3-Oxo-OPC6-CoA  (cytosol)
   Genes: NODE_1_2612441_2610255 or NODE_1_1003059_1000918
   KEGG R07894; MetaNetX MNXR111477

23. rxn07689 (rxn07689_c0), EC 2.3.1.16
   Acetyl-CoA + (+)-7-Isojasmonic acid CoA <=> CoA + 3-Oxo-OPC4-CoA  (cytosol)
   Genes: NODE_1_1004369_1003062 or NODE_1_2610242_2609082 or NODE_1_875269_876444 or NODE_1_1499623_1498448
   KEGG R07899; MetaNetX MNXR111482

24. rxn07688 (rxn07688_c0), EC 1.1.1.35
   NAD + 3-Hydroxy-OPC4-CoA <=> H+ + NADH + 3-Oxo-OPC4-CoA  (cytosol)
   Genes: NODE_1_2612441_2610255 or NODE_1_1003059_1000918
   KEGG R07898; MetaNetX MNXR111481

25. rxn07727 (rxn07727_c0), EC 2.3.1.16
   Acetyl-CoA + (4Z,7Z,10Z,13Z,16Z,19Z)-Docosahexaenoyl-CoA <=> CoA + (6Z,9Z,12Z,15Z,18Z,21Z)-3-Oxotetracosahexa-6,9,12,15,18,21-enoyl-CoA  (cytosol)
   Genes: NODE_1_1004369_1003062 or NODE_1_2610242_2609082 or NODE_1_875269_876444 or NODE_1_1499623_1498448
   KEGG R07937; MetaNetX MNXR111520

26. rxn07743 (rxn07743_c0), EC 2.3.1.16
   Acetyl-CoA + (4Z,7Z,10Z,13Z,16Z)-Docosapentaenoyl-CoA <=> CoA + (6Z,9Z,12Z,15Z,18Z)-3-Oxotetracosapenta-6,9,12,15,18-enoyl-CoA  (cytosol)
   Genes: NODE_1_1004369_1003062 or NODE_1_2610242_2609082 or NODE_1_875269_876444 or NODE_1_1499623_1498448
   KEGG R07953; MetaNetX MNXR111536

27. 7-methyl-3-oxo-6-octenoyl-CoA:acetyl-CoA C-acyltransferase (rxn07880_c0), EC 2.3.1.16
   CoA + 7-Methyl-3-oxo-6-octenoyl-CoA <=> Acetyl-CoA + 5-Methylhex-4-enoyl-CoA  (cytosol)
   Genes: NODE_1_1004369_1003062 or NODE_1_2610242_2609082 or NODE_1_875269_876444 or NODE_1_1499623_1498448
   KEGG R08091; MetaNetX MNXR111670

28. 3-methylcrotonyl-CoA:acetyl-CoA C-acyltransferase (rxn07884_c0), EC 2.3.1.16
   CoA + 5-Methyl-3-oxo-4-hexenoyl-CoA <=> H+ + Acetyl-CoA + Dimethylacryloyl-CoA  (cytosol)
   Genes: NODE_1_1004369_1003062 or NODE_1_2610242_2609082 or NODE_1_875269_876444 or NODE_1_1499623_1498448
   KEGG R08095; MetaNetX MNXR111674

29. 3-Hydroxyisopentyl-CoA hydro-lyase (rxn02888_c0), EC 4.2.1.17
   3-Hydroxyisovaleryl-CoA <=> H2O + H+ + Dimethylacryloyl-CoA  (cytosol)
   Genes: NODE_1_2612441_2610255 or NODE_1_1003059_1000918
   KEGG R04137; MetaNetX MNXR97882

30. (S)-3-Hydroxybutanoyl-CoA:NAD+ oxidoreductase (rxn01451_c0), EC 1.1.1.35
   NAD + (S)-3-Hydroxybutyryl-CoA <=> H+ + NADH + Acetoacetyl-CoA  (cytosol)
   Genes: NODE_1_2612441_2610255 or NODE_1_1003059_1000918
   KEGG R01975; MetaNetX MNXR100541

31. 3-Hydroxypropionyl-CoA hydro-lyase (rxn02181_c0), EC 4.2.1.17
   3-Hydroxypropanoyl-CoA <=> H2O + Acrylyl-CoA  (cytosol)
   Genes: NODE_1_2612441_2610255 or NODE_1_1003059_1000918
   KEGG R03045; MetaNetX MNXR100691

32. (S)-3-Hydroxybutanoyl-CoA 3-epimerase (rxn02345_c0), EC 5.1.2.3
   (S)-3-Hydroxybutyryl-CoA <=> (R)-3-Hydroxybutanoyl-CoA  (cytosol)
   Genes: NODE_1_2612441_2610255 or NODE_1_1003059_1000918
   KEGG R03276; MetaNetX MNXR108069

33. 3-cis-Dodecenoyl-CoA delta3-cis-delta2-trans-isomerase (rxn02869_c0), EC 5.3.3.8
   (3Z)-Dodecenoyl-CoA <=> H+ + (2E)-Dodecenoyl-CoA  (cytosol)
   Genes: NODE_1_2612441_2610255 or NODE_1_1003059_1000918
   KEGG R04100; MetaNetX MNXR108657

34. (S)-3-Hydroxydodecanoyl-CoA hydro-lyase (rxn02911_c0), EC 4.2.1.17
   (S)-3-Hydroxydodecanoyl-CoA <=> H2O + (2E)-Dodecenoyl-CoA  (cytosol)
   Genes: NODE_1_2612441_2610255 or NODE_1_1003059_1000918
   KEGG R04170; MetaNetX MNXR97890

35. (2S,3S)-3-Hydroxy-2-methylbutanoyl-CoA hydro-liase (rxn02934_c0), EC 4.2.1.17
   2-methyl-3-hydroxy-butyryl-CoA <=> H2O + Tiglyl-CoA  (cytosol)
   Genes: NODE_1_2612441_2610255 or NODE_1_1003059_1000918
   KEGG R04204; MetaNetX MNXR97894

36. Enoyl-CoA-hydratase-1 (rxn13450_c0), EC 4.2.1.17
   H2O + H+ + Tiglyl-CoA <=> 3-Hydroxy-2-methyl-butyryl-CoA  (cytosol)
   Genes: NODE_1_2612441_2610255 or NODE_1_1003059_1000918

37. (S)-3-Hydroxyisobutyryl-CoA hydro-lyase (rxn02949_c0), EC 4.2.1.17
   H2O + Methacrylyl-CoA <=> (S)-3-Hydroxyisobutyryl-CoA  (cytosol)
   Genes: NODE_1_2612441_2610255 or NODE_1_1003059_1000918
   MetaNetX MNXR97885

38. (S)-3-Hydroxyhexadecanoyl-CoA hydro-lyase (rxn03240_c0), EC 4.2.1.17
   (S)-3-Hydroxyhexadecanoyl-CoA <=> H2O + (2E)-Hexadecenoyl-CoA  (cytosol)
   Genes: NODE_1_2612441_2610255 or NODE_1_1003059_1000918
   KEGG R04738; MetaNetX MNXR97892

39. (S)-Hydroxydecanoyl-CoA hydro-lyase (rxn03245_c0), EC 4.2.1.17
   (S)-Hydroxydecanoyl-CoA <=> H2O + (2E)-Decenoyl-CoA  (cytosol)
   Genes: NODE_1_2612441_2610255 or NODE_1_1003059_1000918
   KEGG R04744; MetaNetX MNXR97889

40. (S)-Hydroxyoctanoyl-CoA hydro-lyase (rxn03247_c0), EC 4.2.1.17
   (S)-Hydroxyoctanoyl-CoA <=> H2O + (2E)-Octenoyl-CoA  (cytosol)
   Genes: NODE_1_2612441_2610255 or NODE_1_1003059_1000918
   KEGG R04746; MetaNetX MNXR97888

41. (S)-Hydroxyhexanoyl-CoA hydro-lyase (rxn03250_c0), EC 4.2.1.17
   (S)-Hydroxyhexanoyl-CoA <=> H2O + (2E)-Hexenoyl-CoA  (cytosol)
   Genes: NODE_1_2612441_2610255 or NODE_1_1003059_1000918
   KEGG R04749; MetaNetX MNXR97886

42. cis,cis-3,6-Dodecadienoyl-CoA delta3-cis-delta2-trans-isomerase (rxn03254_c0), EC 5.3.3.8
   cis,cis-3,6-Dodecadienoyl-CoA <=> trans,cis-Lauro-2,6-dienoyl-CoA  (cytosol)
   Genes: NODE_1_2612441_2610255 or NODE_1_1003059_1000918
   KEGG R04756; MetaNetX MNXR109096

43. 3alpha,7alpha,24-trihydroxy-5beta-cholestanoyl-CoA:NAD+ oxidoreductase (rxn03287_c0), EC 1.1.1.35
   NAD + 3alpha,7alpha,24-Trihydroxy-5beta-cholestanoyl-CoA <=> H+ + NADH + 3alpha,7alpha-Dihydroxy-5beta-24-oxocholestanoyl-CoA  (cytosol)
   Genes: NODE_1_2612441_2610255 or NODE_1_1003059_1000918
   KEGG R04810; MetaNetX MNXR109134

44. acetyl-CoA C-acyltransferase, putative / 3-ketoacyl-CoA thiolase, putative (rxn03288_c0), EC 2.3.1.16
   CoA + 3alpha,7alpha-Dihydroxy-5beta-24-oxocholestanoyl-CoA => Propionyl-CoA + Chenodeoxyglycocholoyl-CoA  (cytosol)
   Genes: NODE_1_1004369_1003062 or NODE_1_2610242_2609082 or NODE_1_875269_876444 or NODE_1_1499623_1498448

45. 3alpha,7alpha,12alpha,24-tetrahydroxy-5beta-cholestanoyl-CoA:NAD+ oxidoreductase (rxn03289_c0), EC 1.1.1.35
   NAD + 3alpha,7alpha,12alpha,24-Tetrahydroxy-5beta-cholestanoyl-CoA <=> H+ + NADH + 3alpha,7alpha,12alpha-Trihydroxy-5beta-24-oxocholestanoyl-CoA  (cytosol)
   Genes: NODE_1_2612441_2610255 or NODE_1_1003059_1000918
   KEGG R04812; MetaNetX MNXR109136

46. 3alpha,7alpha,12alpha,24-tetrahydroxy-5beta-cholestanoyl-CoA:NAD+ oxidoreductase (rxn15495_c0), EC 1.1.1.35
   NAD + (24R,25R)-3alpha,7alpha,12alpha,24-Tetrahydroxy-5beta-cholestan-26- oyl-CoA <=> H+ + NADH + 3alpha,7alpha,12alpha-Trihydroxy-5beta-24-oxocholestanoyl-CoA  (cytosol)
   Genes: NODE_1_2612441_2610255 or NODE_1_1003059_1000918

47. (3S)-3-Hydroxyacyl-CoA:NAD+ oxidoreductase (rxn03860_c0), EC 1.1.1.35
   NAD + (Hydroxymethylphenyl)succinyl-CoA <=> H+ + NADH + Benzoylsuccinyl-CoA  (cytosol)
   Genes: NODE_1_2612441_2610255 or NODE_1_1003059_1000918
   KEGG R05575; MetaNetX MNXR109693

48. cis-2-Methyl-5-isopropylhexa-2,5-dienoyl-CoA hydro-lyase (rxn04274_c0), EC 4.2.1.17
   H2O + cis-2-Methyl-5-isopropylhexa-2,5-dienoyl-CoA <=> 3-Hydroxy-2,6-dimethyl-5-methylene-heptanoyl-CoA  (cytosol)
   Genes: NODE_1_2612441_2610255 or NODE_1_1003059_1000918
   KEGG R06411; MetaNetX MNXR110228

49. trans-2-Methyl-5-isopropylhexa-2,5-dienoyl-CoA hydro-lyase (rxn04275_c0), EC 4.2.1.17
   H2O + trans-2-Methyl-5-isopropylhexa-2,5-dienoyl-CoA <=> 3-Hydroxy-2,6-dimethyl-5-methylene-heptanoyl-CoA  (cytosol)
   Genes: NODE_1_2612441_2610255 or NODE_1_1003059_1000918
   KEGG R06412; MetaNetX MNXR110229

50. (S)-3-hydroxyacyl-CoA:NAD+ oxidoreductase (rxn04750_c0), EC 1.1.1.35
   H+ + NADH + 3-Oxoadipyl-CoA => NAD + (3S)-3-Hydroxyadipyl-CoA  (cytosol)
   Genes: NODE_1_2612441_2610255 or NODE_1_1003059_1000918
   KEGG R06941; MetaNetX MNXR100555

51. (3S)-3-hydroxyacyl-CoA hydro-lyase (rxn04751_c0), EC 4.2.1.17
   H2O + 5-Carboxy-2-pentenoyl-CoA <=> H+ + (3S)-3-Hydroxyadipyl-CoA  (cytosol)
   Genes: NODE_1_2612441_2610255 or NODE_1_1003059_1000918
   MetaNetX MNXR110666

52. (3S)-3-Hydroxyacyl-CoA hydro-lyase (rxn06216_c0), EC 4.2.1.17
   (S)-3-Hydroxyacyl-CoA <=> H2O + trans-2-Enoyl-CoA  (cytosol)
   Genes: NODE_1_2612441_2610255 or NODE_1_1003059_1000918
   KEGG R02685; MetaNetX MNXR107667

53. (3R)-3-Hydroxyacyl-CoA hydro-lyase (rxn06347_c0), EC 4.2.1.17
   (R)-3-Hydroxyacyl-CoA <=> H2O + cis-2,3-Dehydroacyl-CoA  (cytosol)
   Genes: NODE_1_2612441_2610255 or NODE_1_1003059_1000918
   KEGG R03224; MetaNetX MNXR108030

54. (S)-3-Hydroxycapryloyl-CoA 3-epimerase (rxn06778_c0), EC 5.1.2.3
   (S)-3-Hydroxycapryloyl-CoA <=> (R)-3-Hydroxycapryloyl-CoA  (cytosol)
   Genes: NODE_1_2612441_2610255 or NODE_1_1003059_1000918

55. rxn07679 (rxn07679_c0), EC 4.2.1.17
   3-Hydroxy-OPC8-CoA <=> H2O + trans-2-Enoyl-OPC8-CoA  (cytosol)
   Genes: NODE_1_2612441_2610255 or NODE_1_1003059_1000918
   KEGG R07889; MetaNetX MNXR111472

56. rxn07683 (rxn07683_c0), EC 4.2.1.17
   3-Hydroxy-OPC6-CoA <=> H2O + trans-2-Enoyl-OPC6-CoA  (cytosol)
   Genes: NODE_1_2612441_2610255 or NODE_1_1003059_1000918
   KEGG R07893; MetaNetX MNXR111476

57. rxn07687 (rxn07687_c0), EC 4.2.1.17
   3-Hydroxy-OPC4-CoA <=> H2O + trans-2-Enoyl-OPC4-CoA  (cytosol)
   Genes: NODE_1_2612441_2610255 or NODE_1_1003059_1000918
   KEGG R07897; MetaNetX MNXR111480

58. 3-hydroxy-5-methylhex-4-enoyl-CoA hydro-lyase (rxn07882_c0), EC 4.2.1.17
   H2O + (2E)-5-Methylhexa-2,4-dienoyl-CoA <=> 3-Hydroxy-5-methylhex-4-enoyl-CoA  (cytosol)
   Genes: NODE_1_2612441_2610255 or NODE_1_1003059_1000918
   KEGG R08093; MetaNetX MNXR111672

59. 3-hydroxy-5-methylhex-4-enoyl-CoA:NAD+ oxidoreductase (rxn07883_c0), EC 1.1.1.35
   NAD + 3-Hydroxy-5-methylhex-4-enoyl-CoA <=> H+ + NADH + 5-Methyl-3-oxo-4-hexenoyl-CoA  (cytosol)
   Genes: NODE_1_2612441_2610255 or NODE_1_1003059_1000918
   KEGG R08094; MetaNetX MNXR111673

60. 3-hydroxyacyl-CoA dehydratase (3-hydroxyoctadecanoyl-CoA) (rxn08413_c0), EC 4.2.1.17
   (S)-3-Hydroxyoctadecanoyl-CoA <=> H2O + (2E)-Octadecenoyl-CoA  (cytosol)
   Genes: NODE_1_2612441_2610255 or NODE_1_1003059_1000918

61. 3-hydroxyacyl-CoA dehydrogenase (3-oxooctadecanoyl-CoA) (rxn08700_c0), EC 1.1.1.35
   NAD + (S)-3-Hydroxyoctadecanoyl-CoA => H+ + NADH + 3-Oxostearoyl-CoA  (cytosol)
   Genes: NODE_1_2612441_2610255 or NODE_1_1003059_1000918

62. 3-ketoacyl-CoA thiolase (rxn08767_c0), EC 2.3.1.16
   CoA + 3-Oxostearoyl-CoA => H+ + Acetyl-CoA + Palmitoyl-CoA  (cytosol)
   Genes: NODE_1_1004369_1003062 or NODE_1_2610242_2609082 or NODE_1_875269_876444 or NODE_1_1499623_1498448

63. hexadecenoyl-coa cis-trans isomerization (rxn08706_c0), EC 5.3.3.8
   Hexadecenoyl-CoA => H+ + (2E)-Hexadecenoyl-CoA  (cytosol)
   Genes: NODE_1_2612441_2610255 or NODE_1_1003059_1000918

64. Octadecenoyl-coa cis-trans isomerization (rxn09038_c0), EC 5.3.3.8
   Octadecenoyl-CoA => (2E)-Octadecenoyl-CoA  (cytosol)
   Genes: NODE_1_2612441_2610255 or NODE_1_1003059_1000918

65. tetradecenoyl-coa cis-trans isomerization (rxn09288_c0), EC 5.3.3.8
   Tetradecenoyl-CoA => H+ + (2E)-Tetradecenoyl-CoA  (cytosol)
   Genes: NODE_1_2612441_2610255 or NODE_1_1003059_1000918

66. Enoyl-CoA hydratase (rxn11152_c0), EC 4.2.1.17
   H2O + H+ + Methacrylyl-CoA <=> 3-Hydroxyisobutyryl-CoA  (cytosol)
   Genes: NODE_1_2612441_2610255 or NODE_1_1003059_1000918

67. 3-Hydroxy-2-methylpropanoate:NAD+ oxidoreductase (rxn15510_c0), EC 1.1.1.35
   NAD + (2R)-3-hydroxy-2-methylpropanoate <=> H+ + NADH + (2S)-2-methyl-3-oxopropanoate  (cytosol)
   Genes: NODE_1_2612441_2610255 or NODE_1_1003059_1000918

Genes: NODE_1_1004369_1003062, NODE_1_2610242_2609082, NODE_1_875269_876444, NODE_1_1499623_1498448, NODE_1_2612441_2610255, NODE_1_1003059_1000918